bin32.fa_assembly.RAST.mdl (vicru93/Community-scale-metabolic-modelling-in-AD): Citrate cycle (TCA cycle)
Organism: an organism or community that the file does not name
8 reactions and 14 genes.
The model file names no subsystems; reactions are grouped by the subsystem or pathway that their identifiers have in BiGG, VMH, KEGG or MetaCyc, so a group may be only a fragment of its pathway.

1. Pyruvate:carbon-dioxide ligase (ADP-forming) (rxn00250_c0), EC 6.4.1.1
   ATP + Pyruvate + H2CO3 ⇌ ADP + Phosphate + Oxaloacetate + H+  (cytosol)
   Genes: bin32.fa_assembly.RAST.CDS.1683_mRNA and bin32.fa_assembly.RAST.CDS.1683
   Rhea 20845, 20847; KEGG R00344; MetaNetX MNXR102391

2. acetyl-CoA:oxaloacetate C-acetyltransferase (thioester-hydrolysing) (rxn00256_c0), EC 4.1.3.7, 2.3.3.1, 2.3.3.16, 2.3.3.3
   H2O + Acetyl-CoA + Oxaloacetate → CoA + H+ + Citrate  (cytosol)
   Genes: bin32.fa_assembly.RAST.CDS.1122 and bin32.fa_assembly.RAST.CDS.1122_mRNA
   Rhea 16848, 16846; KEGG R00351; MetaNetX MNXR96920

3. citrate hydro-lyase (cis-aconitate-forming) (rxn00974_c0), EC 4.2.1.4, 4.2.1.3
   Citrate ⇌ H2O + cis-Aconitate  (cytosol)
   Genes: bin32.fa_assembly.RAST.CDS.739 and bin32.fa_assembly.RAST.CDS.739_mRNA
   Rhea 10231; KEGG R01325; MetaNetX MNXR95386

4. isocitrate hydro-lyase (cis-aconitate-forming) (rxn01388_c0), EC 4.2.1.3
   Isocitrate ⇌ H2O + cis-Aconitate  (cytosol)
   Genes: bin32.fa_assembly.RAST.CDS.739 and bin32.fa_assembly.RAST.CDS.739_mRNA
   Rhea 22147; KEGG R01900; MetaNetX MNXR95387

5. (S)-malate hydro-lyase (fumarate-forming) (rxn00799_c0), EC 4.2.1.2
   L-Malate ⇌ H2O + Fumarate  (cytosol)
   Genes: (bin32.fa_assembly.RAST.CDS.1232_mRNA and bin32.fa_assembly.RAST.CDS.1232) or (bin32.fa_assembly.RAST.CDS.2331 and bin32.fa_assembly.RAST.CDS.2331_mRNA)
   Rhea 12463; KEGG R01082; MetaNetX MNXR99705

6. Isocitrate:NADP+ oxidoreductase (decarboxylating) (rxn01387_c0), EC 1.1.1.42
   NADP + Isocitrate ⇌ NADPH + H+ + Oxalosuccinate  (cytosol)
   Genes: bin32.fa_assembly.RAST.CDS.2259_mRNA and bin32.fa_assembly.RAST.CDS.2259
   KEGG R01899; MetaNetX MNXR105340

7. oxalosuccinate carboxy-lyase (2-oxoglutarate-forming) (rxn00199_c0), EC 1.1.1.42, 4.1.1.-
   H+ + Oxalosuccinate → CO2 + 2-Oxoglutarate  (cytosol)
   Genes: bin32.fa_assembly.RAST.CDS.2259_mRNA and bin32.fa_assembly.RAST.CDS.2259
   Rhea 19384; KEGG R00268; MetaNetX MNXR105305

8. 2-oxoglutarate:ferredoxin oxidoreductase (decarboxylating) (rxn14048_c0), EC 1.2.7.3
   CoA + 2-Oxoglutarate + 2 Oxidizedferredoxin → CO2 + H+ + Succinyl-CoA + 2 Reducedferredoxin  (cytosol)
   Genes: bin32.fa_assembly.RAST.CDS.1646 and bin32.fa_assembly.RAST.CDS.1645
   KEGG R01197; MetaNetX MNXR106859

Genes: bin32.fa_assembly.RAST.CDS.2259_mRNA, bin32.fa_assembly.RAST.CDS.2259, bin32.fa_assembly.RAST.CDS.1683_mRNA, bin32.fa_assembly.RAST.CDS.1683, bin32.fa_assembly.RAST.CDS.1232_mRNA, bin32.fa_assembly.RAST.CDS.1232, bin32.fa_assembly.RAST.CDS.2331, bin32.fa_assembly.RAST.CDS.2331_mRNA, bin32.fa_assembly.RAST.CDS.739, bin32.fa_assembly.RAST.CDS.739_mRNA, bin32.fa_assembly.RAST.CDS.1122, bin32.fa_assembly.RAST.CDS.1122_mRNA, bin32.fa_assembly.RAST.CDS.1646, bin32.fa_assembly.RAST.CDS.1645